Aminoacyl-tRNA biosynthesis - Bifidobacterium animalis subsp. lactis DSM 10140
KEGG pathway blt00970
Organism: Bifidobacterium animalis subsp. lactis DSM 10140 (Prokaryotes > Bacteria > Actinomycetota > Bifidobacterium)
Derived from the reference map by orthology, which does not show that the pathway is active here.
Class: Genetic Information Processing > Translation

[Reactions]
* L-Tyrosine => L-Tyrosyl-tRNA(Tyr). ATP + L-Tyrosine + tRNA(Tyr) <=> AMP + Diphosphate + L-Tyrosyl-tRNA(Tyr) (R02918, EC 6.1.1.1). Catalysed by tyrosyl-tRNA synthetase: Balat_0729.
* L-Alanine => L-Alanyl-tRNA. ATP + L-Alanine + tRNA(Ala) <=> AMP + Diphosphate + L-Alanyl-tRNA (R03038, EC 6.1.1.7). Catalysed by alanyl-tRNA synthetase: alaS (Balat_0939).
* L-Arginine => L-Arginyl-tRNA(Arg). ATP + L-Arginine + tRNA(Arg) <=> AMP + Diphosphate + L-Arginyl-tRNA(Arg) (R03646, EC 6.1.1.19). Catalysed by arginyl-tRNA synthetase: argS (Balat_1417).
* L-Asparaginyl-tRNA(Asn) => L-Aspartyl-tRNA(Asn). L-Asparaginyl-tRNA(Asn) + L-Glutamate + Orthophosphate + ADP <=> L-Aspartyl-tRNA(Asn) + L-Glutamine + ATP + H2O (R04212, EC 6.3.5.6). Catalysed by aspartyl-tRNA(Asn)/glutamyl-tRNA(Gln) amidotransferase subunit A: gatA (Balat_1474); aspartyl-tRNA(Asn)/glutamyl-tRNA(Gln) amidotransferase subunit B: gatB (Balat_1473); aspartyl-tRNA(Asn)/glutamyl-tRNA(Gln) amidotransferase subunit C: Balat_1475.
* L-Cysteine => L-Cysteinyl-tRNA(Cys). ATP + L-Cysteine + tRNA(Cys) <=> AMP + Diphosphate + L-Cysteinyl-tRNA(Cys) (R03650, EC 6.1.1.16). Catalysed by cysteinyl-tRNA synthetase: cysS (Balat_0272).
* Glutaminyl-tRNA => L-Glutamyl-tRNA(Gln). Glutaminyl-tRNA + L-Glutamate + Orthophosphate + ADP <=> L-Glutamyl-tRNA(Gln) + L-Glutamine + ATP + H2O (R03905, EC 6.3.5.7). Catalysed by aspartyl-tRNA(Asn)/glutamyl-tRNA(Gln) amidotransferase subunit A: gatA; aspartyl-tRNA(Asn)/glutamyl-tRNA(Gln) amidotransferase subunit B: gatB; aspartyl-tRNA(Asn)/glutamyl-tRNA(Gln) amidotransferase subunit C: Balat_1475.
* Glycine => Glycyl-tRNA(Gly). ATP + Glycine + tRNA(Gly) <=> AMP + Diphosphate + Glycyl-tRNA(Gly) (R03654, EC 6.1.1.14). Catalysed by glycyl-tRNA synthetase: Balat_1235.
* L-Histidine => L-Histidyl-tRNA(His). ATP + L-Histidine + tRNA(His) <=> AMP + Diphosphate + L-Histidyl-tRNA(His) (R03655, EC 6.1.1.21). Catalysed by histidyl-tRNA synthetase: hisS (Balat_0667).
* L-Isoleucine => L-Isoleucyl-tRNA(Ile). ATP + L-Isoleucine + tRNA(Ile) <=> AMP + Diphosphate + L-Isoleucyl-tRNA(Ile) (R03656, EC 6.1.1.5). Catalysed by isoleucyl-tRNA synthetase: ileS (Balat_1291).
* L-Leucine => L-Leucyl-tRNA. ATP + L-Leucine + tRNA(Leu) <=> AMP + Diphosphate + L-Leucyl-tRNA (R03657, EC 6.1.1.4). Catalysed by leucyl-tRNA synthetase: leuS (Balat_0754).
* L-Lysine => L-Lysyl-tRNA. ATP + L-Lysine + tRNA(Lys) <=> AMP + Diphosphate + L-Lysyl-tRNA (R03658, EC 6.1.1.6). Catalysed by lysyl-tRNA synthetase, class II: lysS (Balat_0437).
* L-Methionine => L-Methionyl-tRNA. ATP + L-Methionine + tRNA(Met) <=> AMP + Diphosphate + L-Methionyl-tRNA (R03659, EC 6.1.1.10). Catalysed by methionyl-tRNA synthetase: Balat_1542.
* L-Methionyl-tRNA + 10-Formyltetrahydrofolate <=> Tetrahydrofolate + N-Formylmethionyl-tRNA (R03940, EC 2.1.2.9). Catalysed by methionyl-tRNA formyltransferase: Balat_0634.
* L-Phenylalanine => L-Phenylalanyl-tRNA(Phe). ATP + L-Phenylalanine + tRNA(Phe) <=> AMP + Diphosphate + L-Phenylalanyl-tRNA(Phe) (R03660, EC 6.1.1.20). Catalysed by phenylalanyl-tRNA synthetase alpha chain: pheS (Balat_0716); phenylalanyl-tRNA synthetase beta chain: Balat_0717.
* L-Proline => L-Prolyl-tRNA(Pro). ATP + L-Proline + tRNA(Pro) <=> AMP + Diphosphate + L-Prolyl-tRNA(Pro) (R03661, EC 6.1.1.15). Catalysed by prolyl-tRNA synthetase: Balat_0533.
* L-Serine => L-Seryl-tRNA(Ser). ATP + L-Serine + tRNA(Ser) <=> AMP + Diphosphate + L-Seryl-tRNA(Ser) (R03662, EC 6.1.1.11). Catalysed by seryl-tRNA synthetase: Balat_0423.
* L-Threonine => L-Threonyl-tRNA(Thr). ATP + L-Threonine + tRNA(Thr) <=> AMP + Diphosphate + L-Threonyl-tRNA(Thr) (R03663, EC 6.1.1.3). Catalysed by threonyl-tRNA synthetase: thrS (Balat_0827).
* L-Tryptophan => L-Tryptophanyl-tRNA(Trp). ATP + L-Tryptophan + tRNA(Trp) <=> AMP + Diphosphate + L-Tryptophanyl-tRNA(Trp) (R03664, EC 6.1.1.2). Catalysed by tryptophanyl-tRNA synthetase: Balat_0073.
* L-Valine => L-Valyl-tRNA(Val). ATP + L-Valine + tRNA(Val) <=> AMP + Diphosphate + L-Valyl-tRNA(Val) (R03665, EC 6.1.1.9). Catalysed by valyl-tRNA synthetase: valS (Balat_1465).
* L-Aspartate => L-Aspartyl-tRNA(Asp). tRNA(Asp) + L-Aspartate + ATP <=> L-Aspartyl-tRNA(Asp) + Diphosphate + AMP (R05577, EC 6.1.1.12). Catalysed by aspartyl-tRNA synthetase: aspS (Balat_0666).
* L-Glutamate => L-Glutamyl-tRNA(Glu). tRNA(Glu) + L-Glutamate + ATP <=> L-Glutamyl-tRNA(Glu) + Diphosphate + AMP (R05578, EC 6.1.1.17). Catalysed by glutamyl-tRNA synthetase: gltX (Balat_0236).
* L-Serine => L-Seryl-tRNA(Sec). ATP + L-Serine + tRNA(Sec) <=> AMP + Diphosphate + L-Seryl-tRNA(Sec) (R08218, EC 6.1.1.11). Catalysed by seryl-tRNA synthetase: Balat_0423.

[Other genes on the map]
* Balat_0016: tRNA-Ala [K14218]
* Balat_0749: tRNA-Ala [K14218]
* Balat_1549: tRNA-Ala [K14218]
* Balat_0587: tRNA-Arg [K14219]
* Balat_1074: tRNA-Arg [K14219]
* Balat_1075: tRNA-Arg [K14219]
* Balat_1319: tRNA-Arg [K14219]
* Balat_1422: tRNA-Arg [K14219]
* Balat_0762: tRNA-Asn [K14220]
* Balat_0764: tRNA-Asn [K14220]
* Balat_0488: tRNA-Asp [K14221]
* Balat_0489: tRNA-Asp [K14221]
* Balat_0835: tRNA-Cys [K14222]
* Balat_0238: tRNA-Gln [K14223]
* Balat_0743: tRNA-Gln [K14223]
* Balat_0237: tRNA-Glu [K14224]
* Balat_0462: tRNA-Glu [K14224]
* Balat_0105: tRNA-Gly [K14225]
* Balat_0319: tRNA-Gly [K14225]
* Balat_0829: tRNA-Gly [K14225]
* Balat_0836: tRNA-Gly [K14225]
* Balat_1281: tRNA-Gly [K14225]
* Balat_0615: tRNA-His [K14226]
* Balat_0017: tRNA-Ile [K14227]
* Balat_0098: tRNA-Leu [K14228]
* Balat_0290: tRNA-Leu [K14228]
* Balat_0910: tRNA-Leu [K14228]
* Balat_0983: tRNA-Leu [K14228]
* Balat_1013: tRNA-Leu [K14228]
* Balat_0186: tRNA-Lys [K14229]
* Balat_1493: tRNA-Lys [K14229]
* Balat_0362: tRNA-Met [K14230]
* Balat_0508: tRNA-Met [K14230]
* Balat_1439: tRNA-Met [K14230]
* Balat_0490: tRNA-Phe [K14231]
* Balat_0436: tRNA-Pro [K14232]
* Balat_0809: tRNA-Pro [K14232]
* Balat_0975: tRNA-Pro [K14232]
* Balat_0369: tRNA-Ser [K14233]
* Balat_0411: tRNA-Ser [K14233]
* Balat_0422: tRNA-Ser [K14233]
* Balat_1526: tRNA-Ser [K14233]
* Balat_0291: tRNA-Thr [K14234]
* Balat_0361: tRNA-Thr [K14234]
* Balat_1614: tRNA-Thr [K14234]
* Balat_0307: tRNA-Trp [K14235]
* Balat_0360: tRNA-Tyr [K14236]
* Balat_0833: tRNA-Val [K14237]
* Balat_0834: tRNA-Val [K14237]
* Balat_1252: tRNA-Val [K14237]
* Balat_1280: tRNA-Val [K14237]
